# Biosynthesis of nucleotide sugars - Pseudomonas allii To-1
KEGG pathway pdal01250
Organism: Pseudomonas allii To-1 (Prokaryotes > Bacteria > other Gammaproteobacteria > Pseudomonadales)
Projected from a reference pathway through KEGG orthologs, so not all of it need apply to this organism.
Only part of this genome's gene assignments is listed here.
Class: Pathway map

## UDP-GlcNAc biosynthesis, prokaryotes, Fru-6P => UDP-GlcNAc (module M00909, complete in this genome)
1) D-Fructose 6-phosphate => D-Glucosamine 6-phosphate. Reaction R00768.
2) D-Glucosamine 6-phosphate => alpha-D-Glucosamine 1-phosphate. Reaction R02060.
3) alpha-D-Glucosamine 1-phosphate => N-Acetyl-alpha-D-glucosamine 1-phosphate. Acetyl-CoA + alpha-D-Glucosamine 1-phosphate <=> CoA + N-Acetyl-alpha-D-glucosamine 1-phosphate (R05332, EC 2.3.1.157). Catalysed by bifunctional UDP-N-acetylglucosamine pyrophosphorylase / glucosamine-1-phosphate N-acetyltransferase: glmU (PALTO1_59200).
4) N-Acetyl-alpha-D-glucosamine 1-phosphate => UDP-N-acetyl-alpha-D-glucosamine. UTP + N-Acetyl-alpha-D-glucosamine 1-phosphate <=> Diphosphate + UDP-N-acetyl-alpha-D-glucosamine (R00416, EC 2.7.7.23). Catalysed by bifunctional UDP-N-acetylglucosamine pyrophosphorylase / glucosamine-1-phosphate N-acetyltransferase: glmU.

## Further reactions
  alpha-D-Glucose 6-phosphate => D-Glucose 1-phosphate. D-Glucose 1-phosphate <=> alpha-D-Glucose 6-phosphate (R00959, EC 5.4.2.2). Catalysed by phosphoglucomutase: pgm (PALTO1_28630).

## Modules complete in this genome
  UDP-GlcNAc biosynthesis, prokaryotes, Fru-6P => UDP-GlcNAc (M00909)
  UDP-MurNAc biosynthesis, Fru-6P => UDP-MurNAc (M00995)
